Cardiolipin Biosynthesis CL(20:5(5Z,8Z,11Z,14Z,17Z)/16:1(9Z)/18:1(9Z)/20:4(5Z,8Z,11Z,14Z)) (SMP0689289)

Organism: Rattus norvegicus
Category: Metabolite Pathway / Metabolic

Summary:
Cardiolipin (CL) is an important component of the inner mitochondrial membrane where it constitutes about 20% of the total lipid composition. It is essential for the optimal function of numerous enzymes that are involved in mitochondrial energy metabolism (Wikipedia). Cardiolipin biosynthesis occurs mainly in the mitochondria, but there also exists an alternative synthesis route for CDP-diacylglycerol that takes place in the endoplasmic reticulum. This second route may supplement this pathway. All membrane-localized enzymes are coloured dark green in the image. First, dihydroxyacetone phosphate (or glycerone phosphate) from glycolysis is used by the cytosolic enzyme glycerol-3-phosphate dehydrogenase [NAD(+)] to synthesize sn-glycerol 3-phosphate. Second, the mitochondrial outer membrane enzyme glycerol-3-phosphate acyltransferase esterifies an acyl-group to the sn-1 position of sn-glycerol 3-phosphate to form 1-acyl-sn-glycerol 3-phosphate (lysophosphatidic acid or LPA). Third, the enzyme 1-acyl-sn-glycerol-3-phosphate acyltransferase converts LPA into phosphatidic acid (PA or 1,2-diacyl-sn-glycerol 3-phosphate) by esterifying an acyl-group to the sn-2 position of the glycerol backbone. PA is then transferred to the inner mitochondrial membrane to continue cardiolipin synthesis. Fourth, magnesium-dependent phosphatidate cytidylyltransferase catalyzes the conversion of PA into CDP-diacylglycerol. Fifth, CDP-diacylglycerol--glycerol-3-phosphate 3-phosphatidyltransferase synthesizes phosphatidylglycerophosphate (PGP). Sixth, phosphatidylglycerophosphatase and protein-tyrosine phosphatase dephosphorylates PGP to form phosphatidylglycerol (PG). Last, cardiolipin synthase catalyzes the synthesis of cardiolipin by transferring a phosphatidyl group from a second CDP-diacylglycerol to PG. It requires a divalent metal cation cofactor.

References:
PMID 15057822, PMID 22673903, PMID 15489334, PMID 15632090